De Novo Triacylglycerol Biosynthesis TG(16:1(9Z)/22:2(13Z,16Z)/22:6(4Z,7Z,10Z,13Z,16Z,19Z)) (SMP0089789, PW090809)

Organism: Rattus norvegicus
Category: Metabolic
Propagated by homology from PW022387

Summary
A triglyceride (TG, triacylglycerol, TAG, or triacylglyceride) is an ester derived from glycerol and three fatty acids. Triglycerides are the main constituents of body fat in humans and other animals, as well as vegetable fat. They are also present in the blood to enable the bidirectional transference of adipose fat and blood glucose from the liver, and are a major component of human skin oils (Wikipedia). De novo biosynthesis of triglycerides is also known as the phosphatidic acid pathway, and it is mainly associated with the liver and adipose tissue. All membrane-localized enzymes are coloured dark green in the image. First, dihydroxyacetone phosphate (or glycerone phosphate) from glycolysis is used by the cytosolic enzyme glycerol-3-phosphate dehydrogenase [NAD(+)] to synthesize sn-glycerol 3-phosphate. Second, the mitochondrial outer membrane enzyme glycerol-3-phosphate acyltransferase esterifies an acyl-group to the sn-1 position of sn-glycerol 3-phosphate to form 1-acyl-sn-glycerol 3-phosphate (lysophosphatidic acid or LPA). The next three steps are localized to the endoplasmic reticulum membrane. The enzyme 1-acyl-sn-glycerol-3-phosphate acyltransferase converts LPA into phosphatidic acid (1,2-diacyl-sn-glycerol 3-phosphate) by esterifying an acyl-group to the sn-2 position of the glycerol backbone. Next, magnesium-dependent phosphatidate phosphatase catalyzes the conversion of phosphatidic acid into diacylglycerol. Last, the enzyme diacylglycerol O-acyltransferase synthesizes triacylglycerol from diacylglycerol and a fatty acyl-CoA.

Steps
1. NADH + Dihydroxyacetone phosphate + Hydrogen Ion => NAD + Glycerol 3-phosphate; enzyme: Glycerol-3-phosphate dehydrogenase [NAD(+)], cytoplasmic (Gpd1l)
2. Palmitoleyl-CoA + Glycerol 3-phosphate => Coenzyme A + LPA(16:1(9Z)/0:0); enzyme: Glycerol-3-phosphate acyltransferase 2, mitochondrial (Gpat2)
3. Transport: LPA(16:1(9Z)/0:0) [Mitochondrial Outer Membrane] => LPA(16:1(9Z)/0:0) [Endoplasmic Reticulum Membrane]
4. LPA(16:1(9Z)/0:0) + Docosadienoyl-CoA => Coenzyme A + PA(16:1(9Z)/22:2(13Z,16Z)); enzyme: 1-acylglycerol-3-phosphate O-acyltransferase 1
5. Water + PA(16:1(9Z)/22:2(13Z,16Z)) => DG(16:1(9Z)/22:2(13Z,16Z)/0:0) + Phosphate; enzyme: Lipin 2
6. Docosahexaenoyl-CoA + DG(16:1(9Z)/22:2(13Z,16Z)/0:0) => Coenzyme A + TG(16:1(9Z)/22:2(13Z,16Z)/22:6(4Z,7Z,10Z,13Z,16Z,19Z)); enzyme: Diacylglycerol O-acyltransferase (Dgat1)

Linked pathways
Glycolysis via Dihydroxyacetone phosphate

Proteins
Glycerol-3-phosphate dehydrogenase [NAD(+)] (Gpd1l, D3ZAP9); Glycerol-3-phosphate acyltransferase 2, mitochondrial (Gpat2, D3ZI76); 1-acylglycerol-3-phosphate O-acyltransferase 1; Lipin 2; Diacylglycerol O-acyltransferase 1 (Dgat1, Q9ERM3)

Metabolites
Coenzyme A; DG(16:1(9Z)/22:2(13Z,16Z)/0:0); Dihydroxyacetone phosphate; Docosadienoyl-CoA; Docosahexaenoyl-CoA; Glycerol 3-phosphate; Hydrogen Ion; LPA(16:1(9Z)/0:0); NAD; NADH; PA(16:1(9Z)/22:2(13Z,16Z)); Palmitoleyl-CoA; Phosphate; TG(16:1(9Z)/22:2(13Z,16Z)/22:6(4Z,7Z,10Z,13Z,16Z,19Z)); Water